Purine metabolism in an organism or community that the file does not name
Subsystem of acAMD-5 (celawson87/reverseEcology), a genome-scale metabolic model of an organism or community that the file does not name. It holds 47 reactions and 27 genes.
The model file names no subsystems; reactions are grouped by the subsystem or pathway that their identifiers have in BiGG, VMH, KEGG or MetaCyc, so a group may be only a fragment of its pathway.

reaction | equation | compartment | EC | gene rule | PMID
rxn00379_c: ATP:sulfate adenylyltransferase | ATP + Sulfate + H+ ⇌ PPi + APS | cytosol | 2.7.7.4 | acAMD-5_CDS_440 | -
rxn00303_c: ATP:GTP 3'-pyrophosphotransferase | ATP + GTP ⇌ AMP + Guanosine 5'-triphosphate,3'-diphosphate | cytosol | 2.7.6.5 | acAMD-5_CDS_1048 | -
rxn01127_c: ATP:AMP phosphotransferase | ATP + dAMP ⇌ ADP + dADP | cytosol | 2.7.4.11, 2.7.4.3 | acAMD-5_CDS_512 | -
rxn00839_c: ATP:nucleoside-diphosphate phosphatransferase | ATP + dADP ⇌ ADP + dATP | cytosol | 2.7.4.6 | acAMD-5_CDS_1171 | -
rxn01507_c: 2'-Deoxyadenosine 5'-monophosphate phosphohydrolase | H2O + dAMP → Phosphate + H+ + Deoxyadenosine | cytosol | 3.1.3.5 | acAMD-5_CDS_583 | -
rxn01858_c: Deoxyadenosine aminohydrolase | H2O + H+ + Deoxyadenosine → NH3 + Deoxyinosine | cytosol | 3.5.4.4 | acAMD-5_CDS_456 | -
rxn01985_c: Deoxyinosine:orthophosphate ribosyltransferase | Phosphate + H+ + Deoxyinosine ⇌ HYXN + deoxyribose-1-phosphate | cytosol | 2.4.2.1, 2.4.2.4 | acAMD-5_CDS_451 | -
rxn00836_c: IMP:pyrophosphate phosphoribosyltransferase | PRPP + HYXN → PPi + IMP | cytosol | 2.4.2.8 | acAMD-5_CDS_802 | -
rxn00832_c: IMP 1,2-hydrolase (decyclizing) | H2O + IMP ⇌ FAICAR | cytosol | 2.1.2.3, 3.5.4.10 | acAMD-5_CDS_475 and acAMD-5_CDS_475 | -
rxn03137_c: 10-Formyltetrahydrofolate:5'-phosphoribosyl-5-amino-4- | 10-Formyltetrahydrofolate + AICAR ⇌ Tetrahydrofolate + FAICAR | cytosol | 2.1.2.3 | acAMD-5_CDS_475 and acAMD-5_CDS_475 | -
rxn03004_c: 10-Formyltetrahydrofolate:5'-phosphoribosylglycinamide | 10-Formyltetrahydrofolate + GAR ⇌ H+ + Tetrahydrofolate + N-Formyl-GAR | cytosol | 2.1.2.2 | acAMD-5_CDS_476 | -
rxn03084_c: 5'-Phosphoribosylformylglycinamide:L-glutamine amido-ligase | H2O + ATP + L-Glutamine + N-Formyl-GAR → ADP + Phosphate + L-Glutamate + H+ + 5'-Phosphoribosylformylglycinamidine | cytosol | 6.3.5.3 | acAMD-5_CDS_377 and acAMD-5_CDS_375 and acAMD-5_CDS_376 | -
rxn00834_c: IMP:NAD+ oxidoreductase | H2O + NAD + IMP ⇌ NADH + H+ + XMP | cytosol | 1.1.1.205 | acAMD-5_CDS_488 or acAMD-5_CDS_487 | -
rxn00917_c: Xanthosine-5'-phosphate:L-glutamine amido-ligase (AMP-forming) | H2O + ATP + L-Glutamine + XMP → PPi + AMP + L-Glutamate + H+ + GMP | cytosol | 6.3.5.2 | acAMD-5_CDS_486 | -
rxn00239_c: ATP:(d)GMP phosphotransferase | ATP + GMP ⇌ ADP + GDP | cytosol | 2.7.4.8 | acAMD-5_CDS_276 | -
rxn00913_c: Guanosine 5'-monophosphate phosphohydrolase | H2O + GMP → Phosphate + H+ + Guanosine | cytosol | 3.1.3.5 | acAMD-5_CDS_583 | -
rxn01548_c: guanosine:orthophosphate ribosyltransferase | Phosphate + H+ + Guanosine ⇌ Guanine + Ribose 1-phosphate | cytosol | 2.4.2.1, 2.4.2.15 | acAMD-5_CDS_451 | -
rxn01446_c: Deoxyguanosine:orthophosphate ribosyltransferase | Phosphate + H+ + Deoxyguanosine ⇌ Guanine + deoxyribose-1-phosphate | cytosol | 2.4.2.1, 2.4.2.4 | acAMD-5_CDS_451 | -
rxn00915_c: GMP:pyrophosphate phosphoribosyltransferase | PRPP + Guanine → PPi + GMP | cytosol | 2.4.2.22, 2.4.2.7, 2.4.2.8 | acAMD-5_CDS_802 | -
rxn01226_c: Guanosine ribohydrolase | H2O + Guanosine ⇌ D-Ribose + Guanine | cytosol | 3.2.2.1, 3.2.2.8 | acAMD-5_CDS_119 | -
rxn00927_c: Adenosine ribohydrolase | H2O + Adenosine ⇌ D-Ribose + Adenine | cytosol | 3.2.2.1, 3.2.2.7, 3.2.2.8 | acAMD-5_CDS_119 | -
rxn01299_c: Inosine ribohydrolase | H2O + Inosine ⇌ D-Ribose + HYXN | cytosol | 3.2.2.1, 3.2.2.2, 3.2.2.8 | acAMD-5_CDS_119 | -
rxn01545_c: Xanthosine ribohydrolase | H2O + Xanthosine ⇌ D-Ribose + XAN | cytosol | 3.2.2.1, 3.2.2.8 | acAMD-5_CDS_119 | -
rxn01649_c: Xanthosine:orthophosphate ribosyltransferase | Phosphate + H+ + Xanthosine ⇌ XAN + Ribose 1-phosphate | cytosol | 2.4.2.-, 2.4.2.1 | acAMD-5_CDS_451 | -
rxn01544_c: XMP:pyrophosphate phosphoribosyltransferase | PRPP + XAN → PPi + XMP | cytosol | 2.4.2.22, 2.4.2.8 | acAMD-5_CDS_802 | -
rxn01961_c: Xanthosine 5'-phosphate phosphohydrolase | H2O + XMP → Phosphate + H+ + Xanthosine | cytosol | 3.1.3.5 | acAMD-5_CDS_583 | -
rxn01138_c: Adenosine:orthophosphate ribosyltransferase | Phosphate + H+ + Adenosine ⇌ Adenine + Ribose 1-phosphate | cytosol | 2.4.2.1 | acAMD-5_CDS_451 | -
rxn00139_c: AMP:pyrophosphate phosphoribosyltransferase | PRPP + Adenine → PPi + AMP | cytosol | 2.4.2.7, 2.4.2.8 | acAMD-5_CDS_1132 | -
rxn01859_c: Deoxyadenosine:orthophosphate ribosyltransferase | Phosphate + H+ + Deoxyadenosine ⇌ Adenine + deoxyribose-1-phosphate | cytosol | 2.4.2.1 | acAMD-5_CDS_451 | -
rxn01358_c: inosine:orthophosphate ribosyltransferase | Phosphate + H+ + Inosine ⇌ HYXN + Ribose 1-phosphate | cytosol | 2.4.2.1, 2.4.2.15 | acAMD-5_CDS_451 | -
rxn00831_c: Inosine 5'-monophosphate phosphohydrolase | H2O + IMP → Phosphate + H+ + Inosine | cytosol | 3.1.3.5, 3.1.3.99 | acAMD-5_CDS_583 | -
rxn03147_c: 1-(5-Phosphoribosyl)-5-amino-4-carboxyimidazole:L-aspartate ligase | ATP + L-Aspartate + 5'-Phosphoribosyl-4-carboxy-5-aminoimidazole → ADP + Phosphate + 2 H+ + SAICAR | cytosol | 6.3.2.6 | acAMD-5_CDS_378 | -
rxn03136_c: 1-(5'-Phosphoribosyl)-5-amino-4-(N-succinocarboxamide)-imidazole | SAICAR ⇌ Fumarate + AICAR | cytosol | 4.3.2.2 | acAMD-5_CDS_379 | -
rxn00800_c: N6-(1,2-Dicarboxyethyl)AMP AMP-lyase | Adenylosuccinate ⇌ AMP + Fumarate | cytosol | 4.3.2.2 | acAMD-5_CDS_379 | -
rxn00515_c: ATP:nucleoside-diphosphate phosphatransferase | ATP + IDP ⇌ ADP + ITP | cytosol | 2.7.4.6 | acAMD-5_CDS_1171 | -
rxn00790_c: 5-Phosphoribosylamine:pyrophosphate phosphoribosyltransferase | H2O + L-Glutamine + PRPP → PPi + L-Glutamate + 5-Phosphoribosylamine | cytosol | 2.4.2.14 | acAMD-5_CDS_371 | -
rxn02895_c: 5-Phospho-D-ribosylamine:glycine ligase (ADP-forming) | ATP + Glycine + 5-Phosphoribosylamine → ADP + Phosphate + H+ + GAR | cytosol | 6.3.4.13 | acAMD-5_CDS_380 | -
rxn00097_c: ATP:AMP phosphotransferase | ATP + AMP ⇌ 2 ADP | cytosol | 2.7.4.3 | acAMD-5_CDS_512 | -
rxn02938_c: 1-(5-Phospho-D-ribosyl)-5-amino-4-imidazolecarboxylate carboxy-lyase | H+ + 5'-Phosphoribosyl-4-carboxy-5-aminoimidazole → CO2 + AIR | cytosol | 4.1.1.21 | acAMD-5_CDS_443 or acAMD-5_CDS_442 | -
rxn01445_c: 2'-Deoxyguanosine 5'-monophosphate phosphohydrolase | H2O + dGMP → Phosphate + H+ + Deoxyguanosine | cytosol | 3.1.3.5 | acAMD-5_CDS_583 | -
rxn01352_c: dGTP triphosphohydrolase | H2O + dGTP ⇌ H+ + Deoxyguanosine + Triphosphate | cytosol | 3.1.5.1 | acAMD-5_CDS_72 | -
rxn01509_c: ATP:(d)GMP phosphotransferase | ATP + dGMP ⇌ ADP + dGDP | cytosol | 2.7.4.12, 2.7.4.8 | acAMD-5_CDS_276 | -
rxn01353_c: ATP:nucleoside-diphosphate phosphatransferase | ATP + dGDP ⇌ ADP + dGTP | cytosol | 2.7.4.6 | acAMD-5_CDS_1171 | -
rxn00132_c: Adenosine 5'-monophosphate phosphohydrolase | H2O + AMP → Phosphate + H+ + Adenosine | cytosol | 3.1.3.5 | acAMD-5_CDS_583 | -
rxn00134_c: ATP:adenosine 5'-phosphotransferase | ATP + Adenosine ⇌ ADP + AMP | cytosol | 2.7.1.20, 2.7.1.74 | acAMD-5_CDS_141 | -
rxn01137_c: Adenosine aminohydrolase | H2O + H+ + Adenosine → NH3 + Inosine | cytosol | 3.5.4.4 | acAMD-5_CDS_456 | -
rxn00237_c: ATP:nucleoside-diphosphate phosphatransferase | ATP + GDP ⇌ ADP + GTP | cytosol | 2.7.4.6 | acAMD-5_CDS_1171 | -